Lysine metabolism in Acinetobacter baumannii Ab44444
Subsystem of AGORA2 Acinetobacter baumannii Ab44444, a genome-scale metabolic model of Acinetobacter baumannii Ab44444, version 2.01. It holds 10 reactions and 16 genes.

1. 4-hydroxy-tetrahydrodipicolinate synthase
   L-Aspartate 4-semialdehyde + Pyruvate <=> 4-hydroxy-tetrahydrodipicolinate + H2O + H+  (cytosol)
   Genes: 1168591.3.1339.peg or 1168591.3.3329.peg or 1168591.3.45.peg

2. 4-hydroxy-tetrahydrodipicolinate reductase
   4-hydroxy-tetrahydrodipicolinate + H+ + NADH <=> H2O + NAD+ + 2,3,4,5-Tetrahydrodipicolinate  (cytosol)
   Genes: 1168591.3.22.peg

3. tetrahydrodipicolinate succinylase, EC 2.3.1.117
   H2O + Succinyl-CoA + 2,3,4,5-Tetrahydrodipicolinate => CoA + N-Succinyl-2-L-amino-6-oxoheptanedioate  (cytosol)
   Genes: 1168591.3.852.peg

4. succinyldiaminopimelate transaminase, EC 2.6.1.17
   2-Oxoglutarate + N-Succinyl-LL-2,6-diaminoheptanedioate <=> L-glutamate + N-Succinyl-2-L-amino-6-oxoheptanedioate  (cytosol)
   Genes: 1168591.3.2498_10.peg

5. Acetyl-L,L-diaminopimelate aminotransferase, EC 2.6.1.-
   2-Oxoglutarate + N6-Acetyl-LL-2,6-diaminoheptanedioate <=> N Acetyl L 2 amino 6 oxopimelate + L-glutamate  (cytosol)
   Genes: 1168591.3.1144.peg or 1168591.3.2112.peg or 1168591.3.835.peg

6. N-acetyl-L,L-diaminopimelate deacetylase, EC 3.5.1.47
   H2O + N6-Acetyl-LL-2,6-diaminoheptanedioate <=> LL-2,6-Diaminoheptanedioate + Acetate  (cytosol)
   Genes: 1168591.3.791_17.peg

7. diaminopimelate epimerase, EC 5.1.1.7
   LL-2,6-Diaminoheptanedioate <=> meso-2,6-Diaminoheptanedioate  (cytosol)
   Genes: W9M_RS08050

8. diaminopimelate decarboxylase, EC 4.1.1.20
   meso-2,6-Diaminoheptanedioate + H+ => CO2 + L-lysine  (cytosol)
   Genes: 1168591.3.1298_22.peg or 1168591.3.2567_22.peg or 1168591.3.586_21.peg

9. Lysine 2,3-aminomutase (EC 5.4.3.2)
   L-lysine <=> (3S)-3,6-Diaminohexanoate  (cytosol)
   Genes: W9M_RS08915

10. succinyl-diaminopimelate desuccinylase, EC 3.5.1.18
   H2O + N-Succinyl-LL-2,6-diaminoheptanedioate => LL-2,6-Diaminoheptanedioate + Succinate  (cytosol)
   Genes: 1168591.3.617.peg